AGORA2 Enterococcus faecium E1622: Valine, leucine, and isoleucine metabolism
Organism: Enterococcus faecium E1622
7 reactions and 4 genes.

- H+ + Pyruvate + Thiamine diphosphate => CO2 + Hydroxy ethyl Thiamin diphosphate in the cytosol. pyruvatethiamin diphosphate acetaldehydetransferase (EC 2.2.1.6), encoded by OIM_RS09825 or (OIM_RS06860 and OIM_RS06855). MetaNetX MNXR73600.
- 2-Oxoglutarate + L-isoleucine <=> 3-methyl-2-oxopentanoate + L-glutamate in the cytosol. Isoleucine Transaminase (EC 2.6.1.42), encoded by 1138905.3.315_18.peg. Rhea 24804; KEGG R02199; MetaNetX MNXR96228.
- 3-methyl-2-oxopentanoate + CoA + NAD+ => 2-methylbutanoyl-CoA(4-) + CO2 + NADH in the cytosol. 2-oxoisovalerate dehydrogenase (acylating; 3-methyl-2-oxopentanoate) (EC 1.2.1.25), no gene assigned. MetaNetX MNXR79602.
- 2-Oxoglutarate + L-leucine <=> 4-methyl-2-oxopentanoate + L-glutamate in the cytosol. Leucine Transaminase (EC 2.6.1.42, 2.6.1.6, 2.6.1.67), encoded by 1138905.3.315_18.peg. Rhea 18324; KEGG R01090; MetaNetX MNXR96229.
- 4-methyl-2-oxopentanoate + CoA + NAD+ <=> CO2 + Isovaleryl-CoA + NADH in the cytosol. 2-oxoisovalerate dehydrogenase (acylating; 4-methyl-2-oxopentaoate) (EC 1.2.1.25), no gene assigned. MetaNetX MNXR3955.
- 2-Oxoglutarate + L-valine <=> 3-methyl-2-oxobutanoate + L-glutamate in the cytosol. Valine Transaminase (EC 2.6.1.42, 2.6.1.6), encoded by 1138905.3.315_18.peg. KEGG R01214; MetaNetX MNXR96230.
- S-Acetyldihydrolipoamide + Thiamine diphosphate => Hydroxy ethyl Thiamin diphosphate + lipoamide in the cytosol. Lipoamide synthase (EC 1.2.4.1), encoded by OIM_RS06860 and OIM_RS06855. MetaNetX MNXR79609.

Genes: OIM_RS09825, OIM_RS06860, OIM_RS06855, 1138905.3.315_18.peg